Cardiolipin Biosynthesis CL(i-13:0/a-13:0/i-16:0/a-25:0) (SMP0055448, PW056365)

Organism: Homo sapiens
Category: Metabolite Pathway / Disease

Steps
1. NADH + Dihydroxyacetone phosphate + Hydrogen Ion => NAD + Glycerol 3-phosphate; enzyme: Glycerol-3-phosphate dehydrogenase [NAD(+)], cytoplasmic (GPD1)
2. Isotridecanoyl-CoA + Glycerol 3-phosphate => Coenzyme A + LPA(i-13:0/0:0); enzyme: Glycerol-3-phosphate acyltransferase 1, mitochondrial (GPAM)
3. Anteisotridecanoyl-CoA + LPA(i-13:0/0:0) => Coenzyme A + PA(i-13:0/a-13:0); enzyme: 1-acyl-sn-glycerol-3-phosphate acyltransferase epsilon (AGPAT5)
4. Cytidine triphosphate + PA(i-13:0/a-13:0) => CDP-DG(i-13:0/a-13:0) + Pyrophosphate; enzyme: Phosphatidate cytidylyltransferase 2 (CDS2); EC 2.7.7.41
5. CDP-DG(i-13:0/a-13:0) + Glycerol 3-phosphate => Cytidine monophosphate + PGP(i-13:0/a-13:0); enzyme: CDP-diacylglycerol--glycerol-3-phosphate 3-phosphatidyltransferase, mitochondrial (PGS1); EC 2.7.8.5
6. PGP(i-13:0/a-13:0) + Water => PG(i-13:0/a-13:0) + Phosphate; enzyme: Phosphatidylglycerophosphatase and protein-tyrosine phosphatase 1 (PTPMT1)
7. CDP-DG(i-16:0/a-25:0) + PG(i-13:0/a-13:0) => Cytidine monophosphate + CL(i-13:0/a-13:0/i-16:0/a-25:0); enzyme: Cardiolipin synthase (CRLS1)

Linked pathways
Glycolysis via Dihydroxyacetone phosphate

Proteins
Phosphatidate cytidylyltransferase 2 (CDS2, O95674); Cardiolipin synthase (CRLS1, Q9UJA2); CDP-diacylglycerol--glycerol-3-phosphate 3-phosphatidyltransferase, mitochondrial (PGS1, Q32NB8); Glycerol-3-phosphate acyltransferase 1, mitochondrial (GPAM, Q9HCL2); Glycerol-3-phosphate dehydrogenase [NAD(+)], cytoplasmic (GPD1, P21695); Phosphatidylglycerophosphatase and protein-tyrosine phosphatase 1 (PTPMT1, Q8WUK0); 1-acyl-sn-glycerol-3-phosphate acyltransferase epsilon (AGPAT5, Q9NUQ2)

Metabolites
Anteisotridecanoyl-CoA; CDP-DG(i-13:0/a-13:0); CDP-DG(i-16:0/a-25:0); CL(i-13:0/a-13:0/i-16:0/a-25:0); Coenzyme A; Cytidine monophosphate; Cytidine triphosphate; Dihydroxyacetone phosphate; Glycerol 3-phosphate; Hydrogen Ion; Isotridecanoyl-CoA; LPA(i-13:0/0:0); NAD; NADH; PA(i-13:0/a-13:0); PG(i-13:0/a-13:0); PGP(i-13:0/a-13:0); Phosphate; Pyrophosphate; Water

Summary
Cardiolipin (CL) is an important component of the inner mitochondrial membrane where it constitutes about 20% of the total lipid composition. It is essential for the optimal function of numerous enzymes that are involved in mitochondrial energy metabolism. (Wikipedia) Cardiolipin biosynthesis occurs mainly in the mitochondria, but there also exists an alternative synthesis route for CDP-diacylglycerol that takes place in the endoplasmic reticulum. This second route may supplement this pathway. All membrane-localized enzymes are coloured dark green in the image. First, dihydroxyacetone phosphate (or glycerone phosphate) from glycolysis is used by the cytosolic enzyme glycerol-3-phosphate dehydrogenase [NAD(+)] to synthesize sn-glycerol 3-phosphate. Second, the mitochondrial outer membrane enzyme glycerol-3-phosphate acyltransferase esterifies an acyl-group to the sn-1 position of sn-glycerol 3-phosphate to form 1-acyl-sn-glycerol 3-phosphate (lysophosphatidic acid or LPA). Third, the enzyme 1-acyl-sn-glycerol-3-phosphate acyltransferase converts LPA into phosphatidic acid (PA or 1,2-diacyl-sn-glycerol 3-phosphate) by esterifying an acyl-group to the sn-2 position of the glycerol backbone. PA is then transferred to the inner mitochondrial membrane to continue cardiolipin synthesis. Fourth, magnesium-dependent phosphatidate cytidylyltransferase catalyzes the conversion of PA into CDP-diacylglycerol. Fifth, CDP-diacylglycerol--glycerol-3-phosphate 3-phosphatidyltransferase synthesizes phosphatidylglycerophosphate (PGP). Sixth, phosphatidylglycerophosphatase and protein-tyrosine phosphatase dephosphorylates PGP to form phosphatidylglycerol (PG). Last, cardiolipin synthase catalyzes the synthesis of cardiolipin by transferring a phosphatidyl group from a second CDP-diacylglycerol to PG. It requires a divalent metal cation cofactor. Newly synthesized cardiolipins undergo remodeling, a process carried out by the enzyme tafazzin. A mutated tafazzin gene disrupts this post-synthetic remodeling and causes Barth syndrome (BTHS), an X-linked human disease (PMID: 16973164). BTHS patients seem to lack acyl specificity and consequently, many potential cardiolipin species can exist (PMID: 16226238).

References
PMID 16678169, PMID 21173190, PMID 22409430, PMID 18238778, PMID 16460752, PMID 24549054, PMID 7772607, PMID 14702039, PMID 17974005